Pathway: Nonribosomal peptide structures - Delftia sp. HK171
KEGG pathway dhk01054
Organism: Delftia sp. HK171 (Prokaryotes > Bacteria > Betaproteobacteria > Delftia)
Genes are placed on KEGG's reference pathway by orthology. The organism may not use every step.
Class: Metabolism > Metabolism of terpenoids and polyketides

## Genes
- BO996_02640: aspartate racemase [K01779; EC 5.1.1.13]
